AGORA2 Bacteroides vulgatus ERR2221273: Reactions with no subsystem
Organism: Bacteroides vulgatus ERR2221273
10 reactions and 2 genes.

reaction | equation | compartment | EC | gene rule | PMID
ATPS4pp: ATP synthase (four protons for one ATP), periplasmatic | ADP [cytosol] + 4 proton [periplasm] + hydrogenphosphate [cytosol] → ATP [cytosol] + Water [cytosol] + 3 proton [cytosol] | several | - | - | -
CYTBDpp: cytochrome oxidase bd (ubiquinol-8: 2 protons), periplasmatic | 2 proton [cytosol] + 0.5 O2 [cytosol] + Ubiquinol-8 [cytosol] → Water [cytosol] + 2 proton [periplasm] + Ubiquinone-8 [cytosol] | several | - | - | -
HYD4: hydrogen:ferredoxin oxidoreductase | Reduced ferredoxin → Oxidized ferredoxin + Hydrogen | cytosol | 1.12.7.2 | - | -
HYD1pp: hydrogenase (ubiquinone-8: 2 protons), periplasmatic | Hydrogen [cytosol] + 2 proton [cytosol] + Ubiquinone-8 [cytosol] → 2 proton [periplasm] + Ubiquinol-8 [cytosol] | several | - | - | -
NADH5: NADH dehydrogenase (ubiquinone-8 ) | proton + Nicotinamide adenine dinucleotide - reduced + Ubiquinone-8 → Nicotinamide adenine dinucleotide + Ubiquinol-8 | cytosol | 1.6.5.3 | ERR2221273.contigs.RAST.CDS.2267 or ERR2221273.contigs.RAST.CDS.5000 | -
NADH6pp: NADH dehydrogenase (ubiquinone-8 & 3.5 protons), periplasmatic | 4.5 proton [cytosol] + Nicotinamide adenine dinucleotide - reduced [cytosol] + Ubiquinone-8 [cytosol] → 3.5 proton [periplasm] + Nicotinamide adenine dinucleotide [cytosol] + Ubiquinol-8 [cytosol] | several | - | - | -
NADH9: NADH dehydrogenase (demethylmenaquinone-8 & 0 protons) | 2-Demethylmenaquinone 8 + proton + Nicotinamide adenine dinucleotide - reduced → 2-Demethylmenaquinol 8 + Nicotinamide adenine dinucleotide | cytosol | 1.6.5.3 | ERR2221273.contigs.RAST.CDS.5000 or ERR2221273.contigs.RAST.CDS.2267 | -
CYTBD2pp: cytochrome oxidase bd (menaquinol-8: 2 protons), periplasmatic | 2 proton [cytosol] + Menaquinol 8 [cytosol] + 0.5 O2 [cytosol] → Water [cytosol] + 2 proton [periplasm] + Menaquinone 8 [cytosol] | several | - | - | -
NADH10: NADH dehydrogenase (menaquinone-8 & 0 protons) | proton + Menaquinone 8 + Nicotinamide adenine dinucleotide - reduced → Menaquinol 8 + Nicotinamide adenine dinucleotide | cytosol | 1.6.5.3 | ERR2221273.contigs.RAST.CDS.2267 or ERR2221273.contigs.RAST.CDS.5000 | -
bio1 | 0.0030965 10-Formyltetrahydrofolate + 0.0030965 2-Demethylmenaquinone 8 + 0.0030965 5-Methyltetrahydrofolate + 0.0030965 acyl carrier protein + 0.025011 Peptidoglycan polymer (n subunits) + 0.0030965 Adenosylcobalamin + 0.42793 L-alanine + 0.0030965 S-Adenosyl-L-methionine + 0.2467 L-arginine + 0.20083 L-asparagine + 0.20083 L-aspartate + 40.1102 ATP + 0.0030965 calcium(2+) + 0.0030965 Chloride + 0.010648 cardiolipin (tetraoctadecanoyl, n-C18:0) + 0.010648 cardiolipin (14-methyl-hexadecanoyl, anteiso-C17) + 0.010648 cardiolipin (15-methyl-hexadecanoyl, iso-C17) + 0.0030965 Coenzyme A + 0.0030965 Co2+ + 0.025011 core oligosaccharide lipid A + 0.084104 CTP + 0.0030965 Cu2+ + 0.076147 L-cysteine + 0.018474 dATP + 0.01357 dCTP + 0.01357 dGTP + DNA replication + 0.02504 dTDP-L-rhamnose + 0.018474 dTTP + 0.0030965 Flavin adenine dinucleotide oxidized + 0.0030965 Fe2+ + 0.0030965 Fe3+ + 0.21909 L-glutamine + 0.21909 L-glutamate + 0.50987 Glycine + 0.0030965 Reduced glutathione + 0.13541 GTP + 35.5403 Water + 0.079264 L-histidine + 0.2418 L-isoleucine + 0.0030965 potassium + 0.02504 KDO(2)-lipid IV(A) with laurate + 0.37539 L-leucine + 0.28544 L-lysine + 0.1278 L-methionine + 0.0030965 magnesium + 0.0030965 Mn2+ + 0.0030965 Menaquinone 8 + 0.0030965 Nicotinamide adenine dinucleotide + 0.0030965 Nicotinamide adenine dinucleotide phosphate + 0.010648 phosphatidylethanolamine (dioctadecanoyl, n-C18:0) + 0.010648 Phosphatidylethanolamine (14-methyl-hexadecanoyl, anteiso-C17) + 0.010648 Phosphatidylethanolamine (15-methyl-hexadecanoyl, iso-C17) + 0.010648 Phosphatidylglycerol (dioctadecanoyl, n-C18:0) + 0.010648 Phosphatidylglycerol (14-methyl-hexadecanoyl, anteiso-C17) + 0.010648 Phosphatidylglycerol (15-methyl-hexadecanoyl, iso-C17) + 0.15452 L-phenylalanine + 0.0030965 Protoheme + 0.18435 L-proline + Protein biosynthesis + 0.0030965 Putrescine + 0.0030965 Pyridoxal 5-phosphate + 0.0030965 Ubiquinone-8 + 0.0030965 Riboflavin + RNA transcription + 0.17946 L-serine + 0.0030965 Siroheme + 0.0030965 sulfate + 0.0030965 Spermidine + 0.0030965 5,6,7,8-Tetrahydrofolate + 0.0030965 Thiamine diphosphate + 0.21107 L-threonine + 0.047202 L-tryptophan + 0.12068 L-tyrosine + 0.025011 Undecaprenyl diphosphate + 0.090832 UTP + 0.35223 L-valine + 0.0030965 Zinc → 0.025011 Peptidoglycan polymer (n-1 subunits) + 40 ADP + 0.0030965 apoprotein + Produced biomass + 0.0030965 Cobinamide + 0.0030965 5,6-Dimethylbenzimidazole + 40 proton + 39.9969 hydrogenphosphate + 0.48461 Diphosphate | cytosol | - | - | -